One subsystem of Lactobacillus paracasei strain DSM 20207 (Tjmoutinho/Lactobacillus), a genome-scale metabolic model of Lacticaseibacillus paracasei: 7 reactions and 9 genes.
The model file names no subsystems; reactions are grouped by the subsystem or pathway that their identifiers have in BiGG, VMH, KEGG or MetaCyc, so a group may be only a fragment of its pathway.

- NADP + Shikimate <=> NADPH + H+ + 3-Dehydroshikimate in the cytosol. Shikimate:NADP+ 3-oxidoreductase (EC 1.1.1.25, 1.1.1.282), encoded by 1597_._16_._peg_._2584 or 1597_._16_._peg_._2587.
- Oxaloacetate + Pretyrosine <=> L-Aspartate + Prephenate in the cytosol. L-arogenate:2-oxoglutarate aminotransferase (EC 2.6.1.57, 2.6.1.78), encoded by 1597_._16_._peg_._1392 or 1597_._16_._peg_._2917.
- Anthranilate + PRPP => PPi + H+ + N-5-phosphoribosyl-anthranilate in the cytosol. N-(5-Phospho-D-ribosyl)anthranilate:pyrophosphate phosphoribosyl-transferase (EC 2.4.2.18), encoded by 1597_._16_._peg_._1570.
- N-5-phosphoribosyl-anthranilate <=> 1-(2-carboxyphenylamino)-1-deoxyribulose 5-phosphate in the cytosol. N-(5-Phospho-beta-D-ribosyl)anthranilate ketol-isomerase (EC 5.3.1.24), encoded by 1597_._16_._peg_._1572.
- H+ + 1-(2-carboxyphenylamino)-1-deoxyribulose 5-phosphate => H2O + CO2 + Indoleglycerol phosphate in the cytosol. 1-(2-Carboxyphenylamino)-1-deoxy-D-ribulose-5-phosphate carboxy-lyase(cyclizing) (EC 4.1.1.48), encoded by 1597_._16_._peg_._1571.
- Indoleglycerol phosphate <=> Glyceraldehyde3-phosphate + indol in the cytosol. (1S,2R)-1-C-(indol-3-yl)glycerol 3-phosphate D-glyceraldehyde-3-phosphate-lyase (EC 4.1.2.8, 4.2.1.20), encoded by 1597_._16_._peg_._1573 and 1597_._16_._peg_._1574.
- L-Serine + indol => H2O + L-Tryptophan in the cytosol. L-serine hydro-lyase (adding indole; L-tryptophan-forming) (EC 4.2.1.122, 4.2.1.20), encoded by 1597_._16_._peg_._1573 and 1597_._16_._peg_._1574.

Genes: 1597_._16_._peg_._1573, 1597_._16_._peg_._1574, 1597_._16_._peg_._2584, 1597_._16_._peg_._2587, 1597_._16_._peg_._1392, 1597_._16_._peg_._2917, 1597_._16_._peg_._1572, 1597_._16_._peg_._1570, 1597_._16_._peg_._1571

Subsystem: Phenylalanine, tyrosine and tryptophan biosynthesis